A KEGG organism pathway
Organism: Kwoniella europaea (Eukaryotes > Fungi > Basidiomycetes > Tremellomycetes)
Genes are placed on KEGG's reference pathway by orthology. The organism may not use every step.

Reaction sequence 1:
1. Acetyl-[acyl-carrier protein] + Malonyl-[acyl-carrier protein] => Acetoacetyl-[acp]. Acetyl-[acyl-carrier protein] + Malonyl-[acyl-carrier protein] <=> Acetoacetyl-[acp] + CO2 + Acyl-carrier protein (R04355, EC 2.3.1.86). Catalysed by fatty acid synthase subunit alpha, fungi type: V865_000463 (91099267).
2. Acetoacetyl-[acp] => (3R)-3-Hydroxybutanoyl-[acyl-carrier protein]. (3R)-3-Hydroxybutanoyl-[acyl-carrier protein] + NADP+ <=> Acetoacetyl-[acp] + NADPH + H+ (R04533, EC 2.3.1.86). Catalysed by fatty acid synthase subunit alpha, fungi type: V865_000463.
3. (3R)-3-Hydroxybutanoyl-[acyl-carrier protein] => But-2-enoyl-[acyl-carrier protein]. (3R)-3-Hydroxybutanoyl-[acyl-carrier protein] <=> But-2-enoyl-[acyl-carrier protein] + H2O (R04428, EC 2.3.1.86). Catalysed by fatty acid synthase subunit beta, fungi type: V865_000464 (91099268).
4. But-2-enoyl-[acyl-carrier protein] => Butyryl-[acp]. Butyryl-[acp] + NADP+ <=> But-2-enoyl-[acyl-carrier protein] + NADPH + H+ (R04430, EC 2.3.1.86). Catalysed by fatty acid synthase subunit beta, fungi type: V865_000464.
5. Butyryl-[acp] + Malonyl-[acyl-carrier protein] => 3-Oxohexanoyl-[acp]. Butyryl-[acp] + Malonyl-[acyl-carrier protein] <=> 3-Oxohexanoyl-[acp] + CO2 + Acyl-carrier protein (R04952, EC 2.3.1.86). Catalysed by fatty acid synthase subunit alpha, fungi type: V865_000463.
6. 3-Oxohexanoyl-[acp] => (3R)-3-Hydroxyhexanoyl-[acyl-carrier protein]. (3R)-3-Hydroxyhexanoyl-[acyl-carrier protein] + NADP+ <=> 3-Oxohexanoyl-[acp] + NADPH + H+ (R04953, EC 2.3.1.86). Catalysed by fatty acid synthase subunit alpha, fungi type: V865_000463.
7. (3R)-3-Hydroxyhexanoyl-[acyl-carrier protein] => trans-Hex-2-enoyl-[acp]. (3R)-3-Hydroxyhexanoyl-[acyl-carrier protein] <=> trans-Hex-2-enoyl-[acp] + H2O (R04954, EC 2.3.1.86). Catalysed by fatty acid synthase subunit beta, fungi type: V865_000464.
8. trans-Hex-2-enoyl-[acp] => Hexanoyl-[acp]. Hexanoyl-[acp] + NADP+ <=> trans-Hex-2-enoyl-[acp] + NADPH + H+ (R04956, EC 2.3.1.86). Catalysed by fatty acid synthase subunit beta, fungi type: V865_000464.
9. Hexanoyl-[acp] + Malonyl-[acyl-carrier protein] => 3-Oxooctanoyl-[acp]. Hexanoyl-[acp] + Malonyl-[acyl-carrier protein] <=> 3-Oxooctanoyl-[acp] + CO2 + Acyl-carrier protein (R04957, EC 2.3.1.86). Catalysed by fatty acid synthase subunit alpha, fungi type: V865_000463.
10. 3-Oxooctanoyl-[acp] => (3R)-3-Hydroxyoctanoyl-[acyl-carrier protein]. (3R)-3-Hydroxyoctanoyl-[acyl-carrier protein] + NADP+ <=> 3-Oxooctanoyl-[acp] + NADPH + H+ (R04536, EC 2.3.1.86). Catalysed by fatty acid synthase subunit alpha, fungi type: V865_000463.
11. (3R)-3-Hydroxyoctanoyl-[acyl-carrier protein] => trans-Oct-2-enoyl-[acp]. (3R)-3-Hydroxyoctanoyl-[acyl-carrier protein] <=> trans-Oct-2-enoyl-[acp] + H2O (R04537, EC 2.3.1.86). Catalysed by fatty acid synthase subunit beta, fungi type: V865_000464.
12. trans-Oct-2-enoyl-[acp] => Octanoyl-[acp]. Octanoyl-[acp] + NADP+ <=> trans-Oct-2-enoyl-[acp] + NADPH + H+ (R04959, EC 2.3.1.86). Catalysed by fatty acid synthase subunit beta, fungi type: V865_000464.
13. Octanoyl-[acp] + Malonyl-[acyl-carrier protein] => 3-Oxodecanoyl-[acp]. Octanoyl-[acp] + Malonyl-[acyl-carrier protein] <=> 3-Oxodecanoyl-[acp] + CO2 + Acyl-carrier protein (R04960, EC 2.3.1.86). Catalysed by fatty acid synthase subunit alpha, fungi type: V865_000463.
14. 3-Oxodecanoyl-[acp] => (3R)-3-Hydroxydecanoyl-[acyl-carrier protein]. (3R)-3-Hydroxydecanoyl-[acyl-carrier protein] + NADP+ <=> 3-Oxodecanoyl-[acp] + NADPH (R04534, EC 2.3.1.86). Catalysed by fatty acid synthase subunit alpha, fungi type: V865_000463.
15. (3R)-3-Hydroxydecanoyl-[acyl-carrier protein] => trans-Dec-2-enoyl-[acp]. (3R)-3-Hydroxydecanoyl-[acyl-carrier protein] <=> trans-Dec-2-enoyl-[acp] + H2O (R04535, EC 2.3.1.86). Catalysed by fatty acid synthase subunit beta, fungi type: V865_000464.
16. trans-Dec-2-enoyl-[acp] => Decanoyl-[acp]. Decanoyl-[acp] + NADP+ <=> trans-Dec-2-enoyl-[acp] + NADPH + H+ (R04962, EC 2.3.1.86). Catalysed by fatty acid synthase subunit beta, fungi type: V865_000464.
17. Decanoyl-[acp] + Malonyl-[acyl-carrier protein] => 3-Oxododecanoyl-[acp]. Decanoyl-[acp] + Malonyl-[acyl-carrier protein] <=> 3-Oxododecanoyl-[acp] + CO2 + Acyl-carrier protein (R04963, EC 2.3.1.86). Catalysed by fatty acid synthase subunit alpha, fungi type: V865_000463.
18. 3-Oxododecanoyl-[acp] => (3R)-3-Hydroxydodecanoyl-[acyl-carrier protein]. (3R)-3-Hydroxydodecanoyl-[acyl-carrier protein] + NADP+ <=> 3-Oxododecanoyl-[acp] + NADPH + H+ (R04964, EC 2.3.1.86). Catalysed by fatty acid synthase subunit alpha, fungi type: V865_000463.
19. (3R)-3-Hydroxydodecanoyl-[acyl-carrier protein] => trans-Dodec-2-enoyl-[acp]. (3R)-3-Hydroxydodecanoyl-[acyl-carrier protein] <=> trans-Dodec-2-enoyl-[acp] + H2O (R04965, EC 2.3.1.86). Catalysed by fatty acid synthase subunit beta, fungi type: V865_000464.
20. trans-Dodec-2-enoyl-[acp] => Dodecanoyl-[acyl-carrier protein]. Dodecanoyl-[acyl-carrier protein] + NADP+ <=> trans-Dodec-2-enoyl-[acp] + NADPH + H+ (R04725, EC 2.3.1.86). Catalysed by fatty acid synthase subunit beta, fungi type: V865_000464.
21. Dodecanoyl-[acyl-carrier protein] + Malonyl-[acyl-carrier protein] => 3-Oxotetradecanoyl-[acp]. Dodecanoyl-[acyl-carrier protein] + Malonyl-[acyl-carrier protein] <=> 3-Oxotetradecanoyl-[acp] + CO2 + Acyl-carrier protein (R04726, EC 2.3.1.86). Catalysed by fatty acid synthase subunit alpha, fungi type: V865_000463.
22. 3-Oxotetradecanoyl-[acp] => (3R)-3-Hydroxytetradecanoyl-[acyl-carrier protein]. (3R)-3-Hydroxytetradecanoyl-[acyl-carrier protein] + NADP+ <=> 3-Oxotetradecanoyl-[acp] + NADPH + H+ (R04566, EC 2.3.1.86). Catalysed by fatty acid synthase subunit alpha, fungi type: V865_000463.
23. (3R)-3-Hydroxytetradecanoyl-[acyl-carrier protein] => trans-Tetradec-2-enoyl-[acp]. (3R)-3-Hydroxytetradecanoyl-[acyl-carrier protein] <=> trans-Tetradec-2-enoyl-[acp] + H2O (R04568, EC 2.3.1.86). Catalysed by fatty acid synthase subunit beta, fungi type: V865_000464.
24. trans-Tetradec-2-enoyl-[acp] => Tetradecanoyl-[acp]. Tetradecanoyl-[acp] + NADP+ <=> trans-Tetradec-2-enoyl-[acp] + NADPH + H+ (R04967, EC 2.3.1.86). Catalysed by fatty acid synthase subunit beta, fungi type: V865_000464.
25. Tetradecanoyl-[acp] + Malonyl-[acyl-carrier protein] => 3-Oxohexadecanoyl-[acp]. Tetradecanoyl-[acp] + Malonyl-[acyl-carrier protein] <=> 3-Oxohexadecanoyl-[acp] + CO2 + Acyl-carrier protein (R04968, EC 2.3.1.86). Catalysed by fatty acid synthase subunit alpha, fungi type: V865_000463.
26. 3-Oxohexadecanoyl-[acp] => (3R)-3-Hydroxypalmitoyl-[acyl-carrier protein]. (3R)-3-Hydroxypalmitoyl-[acyl-carrier protein] + NADP+ <=> 3-Oxohexadecanoyl-[acp] + NADPH + H+ (R04543, EC 2.3.1.86). Catalysed by fatty acid synthase subunit alpha, fungi type: V865_000463.
27. (3R)-3-Hydroxypalmitoyl-[acyl-carrier protein] => trans-Hexadec-2-enoyl-[acp]. (3R)-3-Hydroxypalmitoyl-[acyl-carrier protein] <=> trans-Hexadec-2-enoyl-[acp] + H2O (R04544, EC 2.3.1.86). Catalysed by fatty acid synthase subunit beta, fungi type: V865_000464.
28. trans-Hexadec-2-enoyl-[acp] => Hexadecanoyl-[acp]. Hexadecanoyl-[acp] + NADP+ <=> trans-Hexadec-2-enoyl-[acp] + NADPH + H+ (R04970, EC 2.3.1.86). Catalysed by fatty acid synthase subunit beta, fungi type: V865_000464.

Reaction sequence 2:
1. Palmitoyl-CoA => trans-Hexadec-2-enoyl-CoA. Palmitoyl-CoA + FAD <=> trans-Hexadec-2-enoyl-CoA + FADH2 (R01279, EC 1.3.3.6, 1.3.8.7). Catalysed by acyl-CoA oxidase: V865_000033 (91098837); acyl-CoA dehydrogenase: V865_005709 (91104510), V865_007114 (91105915).
2. trans-Hexadec-2-enoyl-CoA <=> (S)-3-Hydroxyhexadecanoyl-CoA. (S)-3-Hydroxyhexadecanoyl-CoA <=> trans-Hexadec-2-enoyl-CoA + H2O (R04738, EC 4.2.1.17). Catalysed by enoyl-CoA hydratase: V865_001264 (91100068).
3. (S)-3-Hydroxyhexadecanoyl-CoA <=> 3-Oxopalmitoyl-CoA. (S)-3-Hydroxyhexadecanoyl-CoA + NAD+ <=> 3-Oxopalmitoyl-CoA + NADH + H+ (R04737, EC 1.1.1.35). Catalysed by 3-hydroxyacyl-CoA dehydrogenase: V865_001741 (91100545).
4. 3-Oxopalmitoyl-CoA <=> Tetradecanoyl-CoA + Acetyl-CoA. Tetradecanoyl-CoA + Acetyl-CoA <=> CoA + 3-Oxopalmitoyl-CoA (R03991, EC 2.3.1.16). Catalysed by acetyl-CoA acyltransferase 2: V865_004455 (91103256); acetyl-CoA acyltransferase 1: V865_004403 (91103204).
5. Tetradecanoyl-CoA => trans-Tetradec-2-enoyl-CoA. Tetradecanoyl-CoA + FAD <=> trans-Tetradec-2-enoyl-CoA + FADH2 (R03990, EC 1.3.3.6, 1.3.8.7). Catalysed by acyl-CoA oxidase: V865_000033; acyl-CoA dehydrogenase: V865_005709, V865_007114.
6. trans-Tetradec-2-enoyl-CoA <=> (S)-3-Hydroxytetradecanoyl-CoA. (S)-3-Hydroxytetradecanoyl-CoA <=> trans-Tetradec-2-enoyl-CoA + H2O (R04740, EC 4.2.1.17). Catalysed by enoyl-CoA hydratase: V865_001264.
7. (S)-3-Hydroxytetradecanoyl-CoA <=> 3-Oxotetradecanoyl-CoA. (S)-3-Hydroxytetradecanoyl-CoA + NAD+ <=> 3-Oxotetradecanoyl-CoA + NADH (R04739, EC 1.1.1.35). Catalysed by 3-hydroxyacyl-CoA dehydrogenase: V865_001741.
8. 3-Oxotetradecanoyl-CoA <=> Lauroyl-CoA + Acetyl-CoA. Lauroyl-CoA + Acetyl-CoA <=> CoA + 3-Oxotetradecanoyl-CoA (R03858, EC 2.3.1.16). Catalysed by acetyl-CoA acyltransferase 2: V865_004455; acetyl-CoA acyltransferase 1: V865_004403.
9. Lauroyl-CoA => 2-trans-Dodecenoyl-CoA. Lauroyl-CoA + FAD <=> 2-trans-Dodecenoyl-CoA + FADH2 (R03857, EC 1.3.3.6, 1.3.8.7). Catalysed by acyl-CoA oxidase: V865_000033; acyl-CoA dehydrogenase: V865_005709, V865_007114.
10. 2-trans-Dodecenoyl-CoA <=> (S)-3-Hydroxydodecanoyl-CoA. (S)-3-Hydroxydodecanoyl-CoA <=> 2-trans-Dodecenoyl-CoA + H2O (R04170, EC 4.2.1.17). Catalysed by enoyl-CoA hydratase: V865_001264.
11. (S)-3-Hydroxydodecanoyl-CoA <=> 3-Oxododecanoyl-CoA. (S)-3-Hydroxydodecanoyl-CoA + NAD+ <=> 3-Oxododecanoyl-CoA + NADH + H+ (R04741, EC 1.1.1.35). Catalysed by 3-hydroxyacyl-CoA dehydrogenase: V865_001741.
12. 3-Oxododecanoyl-CoA <=> Decanoyl-CoA + Acetyl-CoA. Decanoyl-CoA + Acetyl-CoA <=> CoA + 3-Oxododecanoyl-CoA (R04742, EC 2.3.1.16). Catalysed by acetyl-CoA acyltransferase 2: V865_004455; acetyl-CoA acyltransferase 1: V865_004403.
13. Decanoyl-CoA => trans-Dec-2-enoyl-CoA. Decanoyl-CoA + FAD <=> trans-Dec-2-enoyl-CoA + FADH2 (R04754, EC 1.3.3.6, 1.3.8.7). Catalysed by acyl-CoA oxidase: V865_000033; acyl-CoA dehydrogenase: V865_005709, V865_007114.
14. trans-Dec-2-enoyl-CoA <=> (S)-Hydroxydecanoyl-CoA. (S)-Hydroxydecanoyl-CoA <=> trans-Dec-2-enoyl-CoA + H2O (R04744, EC 4.2.1.17). Catalysed by enoyl-CoA hydratase: V865_001264.
15. (S)-Hydroxydecanoyl-CoA <=> 3-Oxodecanoyl-CoA. (S)-Hydroxydecanoyl-CoA + NAD+ <=> 3-Oxodecanoyl-CoA + NADH + H+ (R04743, EC 1.1.1.35). Catalysed by 3-hydroxyacyl-CoA dehydrogenase: V865_001741.
16. 3-Oxodecanoyl-CoA <=> Octanoyl-CoA + Acetyl-CoA. Octanoyl-CoA + Acetyl-CoA <=> CoA + 3-Oxodecanoyl-CoA (R03778, EC 2.3.1.16). Catalysed by acetyl-CoA acyltransferase 2: V865_004455; acetyl-CoA acyltransferase 1: V865_004403.
17. Octanoyl-CoA => trans-Oct-2-enoyl-CoA. Octanoyl-CoA + FAD <=> trans-Oct-2-enoyl-CoA + FADH2 (R03777, EC 1.3.3.6, 1.3.8.7). Catalysed by acyl-CoA oxidase: V865_000033; acyl-CoA dehydrogenase: V865_005709, V865_007114.
18. trans-Oct-2-enoyl-CoA <=> (S)-3-Hydroxyoctanoyl-CoA. (S)-3-Hydroxyoctanoyl-CoA <=> trans-Oct-2-enoyl-CoA + H2O (R04746, EC 4.2.1.17). Catalysed by enoyl-CoA hydratase: V865_001264.
19. (S)-3-Hydroxyoctanoyl-CoA <=> 3-Oxooctanoyl-CoA. (S)-3-Hydroxyoctanoyl-CoA + NAD+ <=> 3-Oxooctanoyl-CoA + NADH + H+ (R04745, EC 1.1.1.35). Catalysed by 3-hydroxyacyl-CoA dehydrogenase: V865_001741.
20. 3-Oxooctanoyl-CoA <=> Hexanoyl-CoA + Acetyl-CoA. Hexanoyl-CoA + Acetyl-CoA <=> CoA + 3-Oxooctanoyl-CoA (R04747, EC 2.3.1.16). Catalysed by acetyl-CoA acyltransferase 2: V865_004455; acetyl-CoA acyltransferase 1: V865_004403.
21. Hexanoyl-CoA => trans-Hex-2-enoyl-CoA. Hexanoyl-CoA + FAD <=> trans-Hex-2-enoyl-CoA + FADH2 (R04751, EC 1.3.3.6, 1.3.8.5, 1.3.8.7). Catalysed by acyl-CoA oxidase: V865_000033; acyl-CoA dehydrogenase: V865_005709, V865_007114; short-chain 2-methylacyl-CoA dehydrogenase: V865_003144 (91101948).
22. trans-Hex-2-enoyl-CoA <=> (S)-Hydroxyhexanoyl-CoA. (S)-Hydroxyhexanoyl-CoA <=> trans-Hex-2-enoyl-CoA + H2O (R04749, EC 4.2.1.17). Catalysed by enoyl-CoA hydratase: V865_001264.
23. (S)-Hydroxyhexanoyl-CoA <=> 3-Oxohexanoyl-CoA. (S)-Hydroxyhexanoyl-CoA + NAD+ <=> 3-Oxohexanoyl-CoA + NADH + H+ (R04748, EC 1.1.1.35). Catalysed by 3-hydroxyacyl-CoA dehydrogenase: V865_001741.
24. 3-Oxohexanoyl-CoA <=> Butanoyl-CoA + Acetyl-CoA. Acetyl-CoA + Butanoyl-CoA <=> CoA + 3-Oxohexanoyl-CoA (R01177, EC 2.3.1.16, 2.3.1.9). Catalysed by acetyl-CoA C-acetyltransferase: V865_003609 (91102412); acetyl-CoA acyltransferase 2: V865_004455; acetyl-CoA acyltransferase 1: V865_004403.
25. Butanoyl-CoA <=> Crotonoyl-CoA. Butanoyl-CoA + FAD <=> FADH2 + Crotonoyl-CoA (R01175, EC 1.3.3.6, 1.3.8.7). Catalysed by acyl-CoA oxidase: V865_000033; acyl-CoA dehydrogenase: V865_005709, V865_007114; short-chain 2-methylacyl-CoA dehydrogenase: V865_003144.
26. Crotonoyl-CoA <=> (S)-3-Hydroxybutanoyl-CoA. (S)-3-Hydroxybutanoyl-CoA <=> Crotonoyl-CoA + H2O (R03026, EC 4.2.1.17). Catalysed by enoyl-CoA hydratase: V865_001264.
27. (S)-3-Hydroxybutanoyl-CoA <=> Acetoacetyl-CoA. (S)-3-Hydroxybutanoyl-CoA + NAD+ <=> Acetoacetyl-CoA + NADH + H+ (R01975, EC 1.1.1.35). Catalysed by 3-hydroxyacyl-CoA dehydrogenase: V865_001741.
28. Acetoacetyl-CoA <=> Acetyl-CoA. 2 Acetyl-CoA <=> CoA + Acetoacetyl-CoA (R00238, EC 2.3.1.16, 2.3.1.9). Catalysed by acetyl-CoA C-acetyltransferase: V865_003609; acetyl-CoA acyltransferase 2: V865_004455; acetyl-CoA acyltransferase 1: V865_004403.

Reaction sequence 3:
1. Acetyl-CoA => Malonyl-CoA. ATP + Acetyl-CoA + HCO3- <=> ADP + Orthophosphate + Malonyl-CoA (R00742, EC 6.4.1.2). Catalysed by acetyl-CoA carboxylase / biotin carboxylase 1: V865_004996 (91103797).
2. Malonyl-CoA => Malonyl-[acyl-carrier protein]. Malonyl-CoA + Acyl-carrier protein <=> CoA + Malonyl-[acyl-carrier protein] (R01626, EC 2.3.1.86). Catalysed by fatty acid synthase subunit beta, fungi type: V865_000464.
3. From the substrate of step 1: Acetyl-CoA => Acetyl-[acyl-carrier protein]. Acetyl-CoA + Acyl-carrier protein <=> CoA + Acetyl-[acyl-carrier protein] (R01624, EC 2.3.1.86). Catalysed by fatty acid synthase subunit beta, fungi type: V865_000464.
4. Acetyl-[acyl-carrier protein] + Malonyl-[acyl-carrier protein] => Acetoacetyl-[acp]. Reaction R04355 (V865_000463), as in step 1 of reaction sequence 1.

Reaction sequence 4 (genes listed for only part of it):
1. (6Z,9Z,12Z,15Z,18Z,21Z)-Tetracosahexaenoyl-CoA => (2E,6Z,9Z,12Z,15Z,18Z,21Z)-Tetracosaheptaenoyl-CoA. (6Z,9Z,12Z,15Z,18Z,21Z)-Tetracosahexaenoyl-CoA + Oxygen <=> (2E,6Z,9Z,12Z,15Z,18Z,21Z)-Tetracosaheptaenoyl-CoA + Hydrogen peroxide (R07934, EC 1.3.3.6). Catalysed by acyl-CoA oxidase: V865_000033.
2. (2E,6Z,9Z,12Z,15Z,18Z,21Z)-Tetracosaheptaenoyl-CoA => (3R,6Z,9Z,12Z,15Z,18Z,21Z)-3-Hydroxytetracosahexaenoyl-CoA. Reaction R07935. No gene is listed for this step.
3. (3R,6Z,9Z,12Z,15Z,18Z,21Z)-3-Hydroxytetracosahexaenoyl-CoA => (6Z,9Z,12Z,15Z,18Z,21Z)-3-Oxotetracosahexaenoyl-CoA. Reaction R07936. No gene is listed for this step.
4. (6Z,9Z,12Z,15Z,18Z,21Z)-3-Oxotetracosahexaenoyl-CoA => (4Z,7Z,10Z,13Z,16Z,19Z)-Docosahexaenoyl-CoA. (4Z,7Z,10Z,13Z,16Z,19Z)-Docosahexaenoyl-CoA + Acetyl-CoA <=> CoA + (6Z,9Z,12Z,15Z,18Z,21Z)-3-Oxotetracosahexaenoyl-CoA (R07937, EC 2.3.1.16). Catalysed by acetyl-CoA acyltransferase 1: V865_004403.
5. New starting compound: (6Z,9Z,12Z,15Z,18Z)-Tetracosapentaenoyl-CoA => (2E,6Z,9Z,12Z,15Z,18Z)-Tetracosahexaenoyl-CoA. (6Z,9Z,12Z,15Z,18Z)-Tetracosapentaenoyl-CoA + Oxygen <=> (2E,6Z,9Z,12Z,15Z,18Z)-Tetracosahexaenoyl-CoA + Hydrogen peroxide (R07950, EC 1.3.3.6). Catalysed by acyl-CoA oxidase: V865_000033.
6. (2E,6Z,9Z,12Z,15Z,18Z)-Tetracosahexaenoyl-CoA => (3R,6Z,9Z,12Z,15Z,18Z)-3-Hydroxytetracosapentaenoyl-CoA. Reaction R07951. No gene is listed for this step.
7. (3R,6Z,9Z,12Z,15Z,18Z)-3-Hydroxytetracosapentaenoyl-CoA => (6Z,9Z,12Z,15Z,18Z)-3-Oxotetracosapentaenoyl-CoA. Reaction R07952. No gene is listed for this step.
8. (6Z,9Z,12Z,15Z,18Z)-3-Oxotetracosapentaenoyl-CoA => (4Z,7Z,10Z,13Z,16Z)-Docosapentaenoyl-CoA. (4Z,7Z,10Z,13Z,16Z)-Docosapentaenoyl-CoA + Acetyl-CoA <=> CoA + (6Z,9Z,12Z,15Z,18Z)-3-Oxotetracosapentaenoyl-CoA (R07953, EC 2.3.1.16). Catalysed by acetyl-CoA acyltransferase 1: V865_004403.

Further reactions:
* Hexadecanoic acid => Palmitoyl-CoA. ATP + Hexadecanoic acid + CoA <=> AMP + Palmitoyl-CoA + Diphosphate (R01280, EC 6.2.1.3). Catalysed by long-chain-fatty-acid---CoA ligase: V865_001347 (91100151), V865_003476 (91102279), V865_007460 (91106261).
* Hexadecanoyl-[acp] => Palmitoyl-CoA. Hexadecanoyl-[acp] + CoA <=> Palmitoyl-CoA + Acyl-carrier protein (R10700, EC 2.3.1.86). Catalysed by fatty acid synthase subunit beta, fungi type: V865_000464.
* Palmitoyl-CoA => Hexadecanoic acid. Palmitoyl-CoA + H2O <=> CoA + Hexadecanoic acid (R01274, EC 3.1.2.22). Catalysed by palmitoyl-protein thioesterase: V865_000736 (91099540).
* 3-Oxostearoyl-CoA => 3-Hydroxyoctadecanoyl-CoA. 3-Oxostearoyl-CoA + NADPH + H+ <=> 3-Hydroxyoctadecanoyl-CoA + NADP+ (R07759, EC 1.1.1.330). Catalysed by 17beta-estradiol 17-dehydrogenase / very-long-chain 3-oxoacyl-CoA reductase: V865_001257 (91100061).
* 3-Hydroxyoctadecanoyl-CoA => (2E)-Octadecenoyl-CoA. 3-Hydroxyoctadecanoyl-CoA <=> (2E)-Octadecenoyl-CoA + H2O (R07760, EC 4.2.1.134). Catalysed by very-long-chain (3R)-3-hydroxyacyl-CoA dehydratase: V865_002136 (91100940).
* (2E)-Octadecenoyl-CoA => Stearoyl-CoA. (2E)-Octadecenoyl-CoA + NADPH + H+ <=> Stearoyl-CoA + NADP+ (R07761, EC 1.3.1.93). Catalysed by very-long-chain enoyl-CoA reductase: V865_002593 (91101397).
* Links Stearoyl-CoA and Oleoyl-CoA. Stearoyl-CoA + 2 Ferrocytochrome b5 + Oxygen + 2 H+ <=> Oleoyl-CoA + 2 Ferricytochrome b5 + 2 H2O (R02222, EC 1.14.19.1). Catalysed by stearoyl-CoA desaturase (Delta-9 desaturase): V865_005279 (91104080), V865_005708 (91104509).
* Links Oleoyl-CoA and Linoleoyl-CoA. Oleoyl-CoA + 2 Ferrocytochrome b5 + Oxygen + 2 H+ <=> Linoleoyl-CoA + 2 Ferricytochrome b5 + 2 H2O (R11043, EC 1.14.19.6). Catalysed by omega-6 fatty acid desaturase / acyl-lipid omega-6 desaturase (Delta-12 desaturase): V865_002977 (91101781).
* Malonate => Malonyl-CoA. ATP + Malonate + CoA <=> AMP + Diphosphate + Malonyl-CoA (R12300, EC 6.2.1.76, 6.2.1.-). Catalysed by malonyl-CoA/methylmalonyl-CoA synthetase: V865_007517 (91106318).

Name of this pathway: Fatty acid metabolism - Kwoniella europaea
KEGG pathway ker01212
Class: Pathway map

Modules complete in this genome:
* beta-Oxidation, acyl-CoA synthesis (M00086)
* Fatty acid biosynthesis, initiation (M00082)
* Fatty acid biosynthesis, elongation (M00083)
* beta-Oxidation (M00087)
